Glycerophospholipid metabolism in Vagococcus fluvialis bH819
Subsystem of AGORA2 Vagococcus fluvialis bH819, a genome-scale metabolic model of Vagococcus fluvialis bH819, version 2.01. It holds 157 reactions and 19 genes.

reaction | equation | compartment | EC | gene rule | PMID
13PPDHr: 1,3-propanediol dehydrogenase, reversible | 3-Hydroxypropanal + H+ + NADH <=> Propane-1,3-diol + NAD+ | cytosol | 1.1.1.202 | FM121_RS08760 | -
AIHPDCOATA: 14-methyl-hexa-decanoyl-ACP[acyl-carrier-protein] transferase | 14-methyl-hexa-decanoyl-ACP + CoA <=> acyl carrier protein + fa12coa,Anteiso-C17:0 CoA Anteisoheptadecanoyl-CoA | cytosol | 2.3.1.180 | FM121_RS12095 | -
2MBCOATA: 2-methylbutanoyl-CoA[acyl-carrier-protein] transferase | 2-methylbutanoyl-CoA(4-) + acyl carrier protein <=> 2-methylbutanoyl-ACP,2-methylbutyryl-ACP + CoA | cytosol | 2.3.1.180 | FM121_RS12095 | -
AIPDCOATA: 12-methyl-tetra-decanoyl-ACP[acyl-carrier-protein] transferase | 12-methyl-tetra-decanoyl-ACP + CoA <=> acyl carrier protein + fa4coa,Anteiso-C15:0 CoA Anteisopentadecanoyl-CoA | cytosol | 2.3.1.180 | FM121_RS12095 | -
IBCOATA: 2-methylpropionyl-CoA[acyl-carrier-protein] transferase | acyl carrier protein + isobutyryl-CoA(4-) <=> 2-methylpropionyl-ACP,isobutyryl-ACP + CoA | cytosol | 2.3.1.180 | FM121_RS12095 | -
IHDCOATA: 14-methyl-pentadecanoyl-ACP[acyl-carrier-protein] transferase | 14-methyl-pentadecanoyl-ACP + CoA <=> acyl carrier protein + fa6coa,Iso-C16:0 CoA Isohexadecanoyl-CoA | cytosol | 2.3.1.180 | FM121_RS12095 | -
IHPDCOATA: 15-methyl-hexa-decanoyl-ACP[acyl-carrier-protein] transferase | 15-methyl-hexa-decanoyl-ACP + CoA <=> acyl carrier protein + fa11coa, Iso-C17:0 CoA Isoheptadecanoyl-CoA | cytosol | 2.3.1.180 | FM121_RS12095 | -
IPDCOATA: 13-methyl-tetra-decanoyl-ACP[acyl-carrier-protein] transferase | 13-methyl-tetra-decanoyl-ACP + CoA <=> acyl carrier protein + fa3coa,Iso-C15:0 CoA Isopentadecanoyl-CoA | cytosol | 2.3.1.180 | FM121_RS12095 | -
ITDCOATA: 12-methyl-tridecanoyl-ACP[acyl-carrier-protein] transferase | 12-methyl-tridecanoyl-ACP + CoA <=> acyl carrier protein + fa1coa,Iso-C14:0 CoA Isotetradecanoyl-CoA | cytosol | 2.3.1.180 | FM121_RS12095 | -
IVCOATA: 3-methylbutanoyl-CoA[acyl-carrier-protein] transferase | acyl carrier protein + Isovaleryl-CoA <=> 3-methylbutanoyl-ACP,isovaleryl-ACP + CoA | cytosol | 2.3.1.180 | FM121_RS12095 | -
PMTCOATA: hexadecanoyl-ACP[acyl-carrier-protein] transferase | CoA + Palmitoyl-ACP (n-C16:0ACP) <=> acyl carrier protein + Palmitoyl-CoA (n-C16:0CoA) | cytosol | 2.3.1.180 | FM121_RS12095 | -
STCOATA: stearyl-ACP[acyl-carrier-protein] transferase | CoA + Octadecanoyl-ACP (n-C18:0ACP) <=> acyl carrier protein + Stearoyl-CoA (n-C18:0CoA) | cytosol | 2.3.1.180 | FM121_RS12095 | -
TDCOATA: tetradecanoyl-ACP[acyl-carrier-protein] transferase | CoA + Myristoyl-ACP (n-C14:0ACP) <=> acyl carrier protein + Tetradecanoyl-CoA (n-C14:0CoA) | cytosol | 2.3.1.180 | FM121_RS12095 | -
ACOAAGPAT140: myristoyl-1-acylglycerol-3-phosphate O-acyltransferase | 1-tetradecanoyl-sn-glycerol 3-phosphate + Tetradecanoyl-CoA (n-C14:0CoA) => CoA + 1,2-ditetradecanoyl-sn-glycerol 3-phosphate | cytosol | 2.3.1.51 | FM121_RS05450 | -
DASYN140: CDP-diacylglycerol synthetase (n-C14:0) | CTP + H+ + 1,2-ditetradecanoyl-sn-glycerol 3-phosphate => CDP-1,2-ditetradecanoylglycerol + Diphosphate | cytosol | 2.7.7.41 | FM121_RS11620 | -
PGSA140: Phosphatidylglycerol synthase (n-C14:0) | CDP-1,2-ditetradecanoylglycerol + Glycerol 3-phosphate => CMP + H+ + Phosphatidylglycerophosphate (ditetradecanoyl, n-C14:0) | cytosol | 2.7.8.5 | FM121_RS02955 | -
ACOAAGPAT180: stearoyl-1-acylglycerol-3-phosphate O-acyltransferase | 1-octadecanoyl-sn-glycerol 3-phosphate + Stearoyl-CoA (n-C18:0CoA) => CoA + 1,2-dioctadecanoyl-sn-glycerol 3-phosphate | cytosol | 2.3.1.51 | FM121_RS05450 | -
DASYN180: CDP-diacylglycerol synthetase (n-C18:0) | CTP + H+ + 1,2-dioctadecanoyl-sn-glycerol 3-phosphate => CDP-1,2-dioctadecanoylglycerol + Diphosphate | cytosol | 2.7.7.41 | FM121_RS11620 | -
PGSA180: Phosphatidylglycerol synthase (n-C18:0) | CDP-1,2-dioctadecanoylglycerol + Glycerol 3-phosphate => CMP + H+ + Phosphatidylglycerophosphate (dioctadecanoyl, n-C18:0) | cytosol | 2.7.8.5 | FM121_RS02955 | -
PGPP180: phosphatidylglycerol phosphate phosphatase (n-C18:0) | H2O + Phosphatidylglycerophosphate (dioctadecanoyl, n-C18:0) => Phosphatidylglycerol (dioctadecanoyl, n-C18:0) + phosphate | cytosol | 3.1.3.27 | - | -
CLPNS180: stearoyl-cardiolipin synthase | 2 Phosphatidylglycerol (dioctadecanoyl, n-C18:0) <=> cardiolipin (tetraoctadecanoyl, n-C18:0) + Glycerol | cytosol | 2.7.8.- | FM121_RS11320 | -
CLPNS140: myristoyl-cardiolipin synthase | 2 Phosphatidylglycerol (ditetradecanoyl, n-C14:0) <=> cardiolipin (tetratetradecanoyl, n-C14:0) + Glycerol | cytosol | 2.7.8.- | FM121_RS11320 | -
CLPNS160: palmitoyl-cardiolipin synthase | 2 Phosphatidylglycerol (dihexadecanoyl, n-C16:0) <=> cardiolipin (tetrahexadecanoyl, n-C16:0) + Glycerol | cytosol | 2.7.8.- | FM121_RS11320 | -
CLPNSAI15: anteisopentadecanoyl-cardiolipin synthase | 2 Phosphatidylglycerol (12-methyl-tetradecanoyl, anteiso-C15) <=> cardiolipin (12-methyl-tetradecanoyl, anteiso-C15) + Glycerol | cytosol | 2.7.8.- | FM121_RS11320 | -
CLPNSAI17: anteisoheptadecanoyl-cardiolipin synthase | 2 Phosphatidylglycerol (14-methyl-hexadecanoyl, anteiso-C17) <=> cardiolipin (14-methyl-hexadecanoyl, anteiso-C17) + Glycerol | cytosol | 2.7.8.- | FM121_RS11320 | -
CLPNSI14: isotetradecanoyl-cardiolipin synthase | 2 Phosphatidylglycerol (12-methyltridecanoyl, iso-C14) <=> cardiolipin (12-methyl-tridecanoyl, iso-C14) + Glycerol | cytosol | 2.7.8.- | FM121_RS11320 | -
CLPNSI15: isopentadecanoyl-cardiolipin synthase | 2 Phosphatidylglycerol (13-methyltetradecanoyl, iso-C15) <=> cardiolipin (13-methyl-tetradecanoyl, iso-C15) + Glycerol | cytosol | 2.7.8.- | FM121_RS11320 | -
CLPNSI16: isohexadecanoyl-cardiolipin synthase | 2 Phosphatidylglycerol (14-methylpentadecanoyl, iso-C16) <=> cardiolipin (14-methyl-pentadecanoyl, iso-C16) + Glycerol | cytosol | 2.7.8.- | FM121_RS11320 | -
CLPNSI17: isoheptadecanoyl-cardiolipin synthase | 2 Phosphatidylglycerol (15-methyl-hexadecanoyl, iso-C17) <=> cardiolipin (15-methyl-hexadecanoyl, iso-C17) + Glycerol | cytosol | 2.7.8.- | FM121_RS11320 | -
GLYCDx: Glycerol dehydrogenase | Glycerol + NAD+ => glycerone + H+ + NADH | cytosol | 1.1.1.6 | FM121_RS08320 or FM121_RS00200 | -
GLYK: Glycerol Kinase | ATP + Glycerol => ADP + Glycerol 3-phosphate + H+ | cytosol | 2.7.1.30 | FM121_RS05490 | -
G3PAT120: glycerol-3-phosphate acyltransferase (C12:0) | Dodecanoyl-ACP (n-C12:0ACP) + Glycerol 3-phosphate => 1-acyl-sn-glycerol 3-phosphate(2-) + acyl carrier protein | cytosol | 2.3.1.15 | FM121_RS07180 and FM121_RS06025 | -
AGPAT120: 1-tetradecanoyl-sn-glycerol 3-phosphate O-acyltransferase (n-C12:0) | 1-acyl-sn-glycerol 3-phosphate(2-) + Dodecanoyl-ACP (n-C12:0ACP) => acyl carrier protein + 1,2-didodecanoyl-sn-glycerol 3-phosphate | cytosol | 2.3.1.51 | FM121_RS05450 | -
DASYN120: CDP-diacylglycerol synthetase (n-C12:0) | CTP + H+ + 1,2-didodecanoyl-sn-glycerol 3-phosphate => CDP-1,2-didodecanoylglycerol + Diphosphate | cytosol | 2.7.7.41 | FM121_RS11620 | -
PGSA120: Phosphatidylglycerol synthase (n-C12:0) | CDP-1,2-didodecanoylglycerol + Glycerol 3-phosphate => CMP + H+ + Phosphatidylglycerophosphate (didodecanoyl, n-C12:0) | cytosol | 2.7.8.5 | FM121_RS02955 | -
LPLIPAL1A120: Lysophospholipase L1 (2-acylglycerophosphotidate, n-C12:0) | 1-acyl-sn-glycerol 3-phosphate(2-) + H2O => laurate + Glycerol 3-phosphate + H+ | cytosol | 3.1.1.5 | FM121_RS10205 | -
G3PAT140: glycerol-3-phosphate acyltransferase (C14:0) | Glycerol 3-phosphate + Myristoyl-ACP (n-C14:0ACP) => 1-tetradecanoyl-sn-glycerol 3-phosphate + acyl carrier protein | cytosol | 2.3.1.15 | FM121_RS06025 and FM121_RS07180 | -
AGPAT140: 1-tetradecanoyl-sn-glycerol 3-phosphate O-acyltransferase (n-C14:0) | 1-tetradecanoyl-sn-glycerol 3-phosphate + Myristoyl-ACP (n-C14:0ACP) => acyl carrier protein + 1,2-ditetradecanoyl-sn-glycerol 3-phosphate | cytosol | 2.3.1.51 | FM121_RS05450 | -
LPLIPAL1A140: Lysophospholipase L1 (2-acylglycerophosphotidate, n-C14:0) | 1-tetradecanoyl-sn-glycerol 3-phosphate + H2O => Glycerol 3-phosphate + H+ + tetradecanoate (n-C14:0) | cytosol | 3.1.1.5 | FM121_RS10205 | -
G3PAT141: glycerol-3-phosphate acyltransferase (C14:1) | Glycerol 3-phosphate + cis-tetradec-7-enoyl-[acyl-carrier protein] (n-C14:1) => 1-tetradec-7-enoyl-sn-glycerol 3-phosphate + acyl carrier protein | cytosol | 2.3.1.15 | FM121_RS07180 and FM121_RS06025 | -
AGPAT141: 1-tetradec-7-enoyl-sn-glycerol 3-phosphate O-acyltransferase (n-C14:1) | 1-tetradec-7-enoyl-sn-glycerol 3-phosphate + cis-tetradec-7-enoyl-[acyl-carrier protein] (n-C14:1) => acyl carrier protein + 1,2-ditetradec-7-enoyl-sn-glycerol 3-phosphate | cytosol | 2.3.1.51 | FM121_RS05450 | -
DASYN141: CDP-diacylglycerol synthetase (n-C14:1) | CTP + H+ + 1,2-ditetradec-7-enoyl-sn-glycerol 3-phosphate => CDP-1,2-ditetradec-7-enoylglycerol + Diphosphate | cytosol | 2.7.7.41 | FM121_RS11620 | -
PGSA141: Phosphatidylglycerol synthase (n-C14:1) | CDP-1,2-ditetradec-7-enoylglycerol + Glycerol 3-phosphate => CMP + H+ + Phosphatidylglycerophosphate (ditetradec-7-enoyl, n-C14:1) | cytosol | 2.7.8.5 | FM121_RS02955 | -
LPLIPAL1A141: Lysophospholipase L1 (2-acylglycerophosphotidate, n-C14:1) | 1-tetradec-7-enoyl-sn-glycerol 3-phosphate + H2O => Glycerol 3-phosphate + H+ + tetradecenoate (n-C14:1) | cytosol | 3.1.1.5 | FM121_RS10205 | -
G3PAT160: glycerol-3-phosphate acyltransferase (C16:0) | Glycerol 3-phosphate + Palmitoyl-ACP (n-C16:0ACP) => 1-hexadecanoyl-sn-glycerol 3-phosphate + acyl carrier protein | cytosol | 2.3.1.15 | FM121_RS06025 and FM121_RS07180 | -
ACOAAGPAT160: palmitoyl-1-acylglycerol-3-phosphate O-acyltransferase | 1-hexadecanoyl-sn-glycerol 3-phosphate + Palmitoyl-CoA (n-C16:0CoA) => CoA + 1,2-dihexadecanoyl-sn-glycerol 3-phosphate | cytosol | 2.3.1.51 | FM121_RS05450 | -
DASYN160: CDP-diacylglycerol synthetase (n-C16:0) | CTP + H+ + 1,2-dihexadecanoyl-sn-glycerol 3-phosphate => CDP-1,2-dihexadecanoylglycerol + Diphosphate | cytosol | 2.7.7.41 | FM121_RS11620 | -
PGSA160: Phosphatidylglycerol synthase (n-C16:0) | CDP-1,2-dihexadecanoylglycerol + Glycerol 3-phosphate => CMP + H+ + Phosphatidylglycerophosphate (dihexadecanoyl, n-C16:0) | cytosol | 2.7.8.5 | FM121_RS02955 | -
AGPAT160: 1-hexadecanoyl-sn-glycerol 3-phosphate O-acyltransferase (n-C16:0) | 1-hexadecanoyl-sn-glycerol 3-phosphate + Palmitoyl-ACP (n-C16:0ACP) => acyl carrier protein + 1,2-dihexadecanoyl-sn-glycerol 3-phosphate | cytosol | 2.3.1.51 | FM121_RS05450 | -
LPLIPAL1A160: Lysophospholipase L1 (2-acylglycerophosphotidate, n-C16:0) | 1-hexadecanoyl-sn-glycerol 3-phosphate + H2O => Glycerol 3-phosphate + H+ + Hexadecanoate (n-C16:0) | cytosol | 3.1.1.5 | FM121_RS10205 | -
G3PAT161: glycerol-3-phosphate acyltransferase (C16:1) | Glycerol 3-phosphate + cis-hexadec-9-enoyl-[acyl-carrier protein] (n-C16:1) => 1-hexadec-9-enoyl-sn-glycerol 3-phosphate + acyl carrier protein | cytosol | 2.3.1.15 | FM121_RS07180 and FM121_RS06025 | -
AGPAT161: 1-hexadec-7-enoyl-sn-glycerol 3-phosphate O-acyltransferase (n-C16:1) | 1-hexadec-9-enoyl-sn-glycerol 3-phosphate + cis-hexadec-9-enoyl-[acyl-carrier protein] (n-C16:1) => acyl carrier protein + 1,2-dihexadec-9-enoyl-sn-glycerol 3-phosphate | cytosol | 2.3.1.51 | FM121_RS05450 | -
DASYN161: CDP-diacylglycerol synthetase (n-C16:1) | CTP + H+ + 1,2-dihexadec-9-enoyl-sn-glycerol 3-phosphate => CDP-1,2-dihexadec-9-enoylglycerol + Diphosphate | cytosol | 2.7.7.41 | FM121_RS11620 | -
PGSA161: Phosphatidylglycerol synthase (n-C16:1) | CDP-1,2-dihexadec-9-enoylglycerol + Glycerol 3-phosphate => CMP + H+ + Phosphatidylglycerophosphate (dihexadec-9-enoyl, n-C16:1) | cytosol | 2.7.8.5 | FM121_RS02955 | -
LPLIPAL1A161: Lysophospholipase L1 (2-acylglycerophosphotidate, n-C16:1) | 1-hexadec-9-enoyl-sn-glycerol 3-phosphate + H2O => Glycerol 3-phosphate + H+ + Hexadecenoate (n-C16:1) | cytosol | 3.1.1.5 | FM121_RS10205 | -
G3PAT180: glycerol-3-phosphate acyltransferase (C18:0) | Glycerol 3-phosphate + Octadecanoyl-ACP (n-C18:0ACP) => 1-octadecanoyl-sn-glycerol 3-phosphate + acyl carrier protein | cytosol | 2.3.1.15 | FM121_RS07180 and FM121_RS06025 | -
AGPAT180: 1-octadecanoyl-sn-glycerol 3-phosphate O-acyltransferase (n-C18:0) | 1-octadecanoyl-sn-glycerol 3-phosphate + Octadecanoyl-ACP (n-C18:0ACP) => acyl carrier protein + 1,2-dioctadecanoyl-sn-glycerol 3-phosphate | cytosol | 2.3.1.51 | FM121_RS05450 | -
LPLIPAL1A180: Lysophospholipase L1 (2-acylglycerophosphotidate, n-C18:0) | 1-octadecanoyl-sn-glycerol 3-phosphate + H2O => Glycerol 3-phosphate + H+ + octadecanoate (n-C18:0) | cytosol | 3.1.1.5 | FM121_RS10205 | -
G3PAT181: glycerol-3-phosphate acyltransferase (C18:1) | Glycerol 3-phosphate + cis-octadec-11-enoyl-[acyl-carrier protein] (n-C18:1) => 1-octadec-11-enoyl-sn-glycerol 3-phosphate + acyl carrier protein | cytosol | 2.3.1.15 | FM121_RS07180 and FM121_RS06025 | -
AGPAT181: 1-octadec-7-enoyl-sn-glycerol 3-phosphate O-acyltransferase (n-C18:1) | 1-octadec-11-enoyl-sn-glycerol 3-phosphate + cis-octadec-11-enoyl-[acyl-carrier protein] (n-C18:1) => acyl carrier protein + 1,2-dioctadec-11-enoyl-sn-glycerol 3-phosphate | cytosol | 2.3.1.51 | FM121_RS05450 | -
DASYN181: CDP-diacylglycerol synthetase (n-C18:1) | CTP + H+ + 1,2-dioctadec-11-enoyl-sn-glycerol 3-phosphate => CDP-1,2-dioctadec-11-enoylglycerol + Diphosphate | cytosol | 2.7.7.41 | FM121_RS11620 | -
PGSA181: Phosphatidylglycerol synthase (n-C18:1) | CDP-1,2-dioctadec-11-enoylglycerol + Glycerol 3-phosphate => CMP + H+ + Phosphatidylglycerophosphate (dioctadec-11-enoyl, n-C18:1) | cytosol | 2.7.8.5 | FM121_RS02955 | -
LPLIPAL1A181: Lysophospholipase L1 (2-acylglycerophosphotidate, n-C18:1) | 1-octadec-11-enoyl-sn-glycerol 3-phosphate + H2O => Glycerol 3-phosphate + H+ + octadecenoate (n-C18:1) | cytosol | 3.1.1.5 | FM121_RS10205 | -
G3PATAI15: anteisopentadecanoyl-glycerol-3-phosphate O-acyltransferase | fa4coa,Anteiso-C15:0 CoA Anteisopentadecanoyl-CoA + Glycerol 3-phosphate + H+ => 1-anteisopentadecanoyl-sn-glycerol 3-phosphate (12-methyl-tetradecanoyl, anteiso-C15) + CoA | cytosol | 2.3.1.15 | FM121_RS06025 and FM121_RS07180 | -
ACOAAGPATAI15: anteisopentadecanoyl-1-acylglycerol-3-phosphate O-acyltransferase | 1-anteisopentadecanoyl-sn-glycerol 3-phosphate (12-methyl-tetradecanoyl, anteiso-C15) + fa4coa,Anteiso-C15:0 CoA Anteisopentadecanoyl-CoA => CoA + H+ + 1,2-dianteisopentadecanoyl-sn-glycerol 3-phosphate (12-methyl-tetradecanoyl, anteiso-C15) | cytosol | 2.3.1.51 | FM121_RS05450 | -
DASYNAI15: anteisopentadecanoyl-phosphatidate cytidylyltransferase | CTP + H+ + 1,2-dianteisopentadecanoyl-sn-glycerol 3-phosphate (12-methyl-tetradecanoyl, anteiso-C15) => CDP-1,2-dianteisopentadecanoylglycerol (12-methyl-tetradecanoyl, anteiso-C15) + Diphosphate | cytosol | 2.7.7.41 | FM121_RS11620 | -
PGSAAI15: anteisopentadecanoyl-CDPdiacylglycerolsn-glycerol-3-phosphate 3-phosphatidyltransferase | CDP-1,2-dianteisopentadecanoylglycerol (12-methyl-tetradecanoyl, anteiso-C15) + Glycerol 3-phosphate => CMP + H+ + Phosphatidylglycerophosphate (12-methyl-tetradecanoyl, anteiso-C15) | cytosol | 2.7.8.5 | FM121_RS02955 | -
G3PATAI17: anteisoheptadecanoyl-glycerol-3-phosphate O-acyltransferase | fa12coa,Anteiso-C17:0 CoA Anteisoheptadecanoyl-CoA + Glycerol 3-phosphate => 1-anteisoheptadecanoyl-sn-glycerol 3-phosphate (14-methyl-hexadecanoyl, anteiso-C17) + CoA | cytosol | 2.3.1.15 | FM121_RS07180 and FM121_RS06025 | -
ACOAAGPATAI17: anteisoheptadecanoyl-1-acylglycerol-3-phosphate O-acyltransferase | 1-anteisoheptadecanoyl-sn-glycerol 3-phosphate (14-methyl-hexadecanoyl, anteiso-C17) + fa12coa,Anteiso-C17:0 CoA Anteisoheptadecanoyl-CoA => CoA + 1,2-dianteisoheptadecanoyl-sn-glycerol 3-phosphate (14-methyl-hexadecanoyl, anteiso-C17) | cytosol | 2.3.1.51 | FM121_RS05450 | -
DASYNAI17: anteisoheptadecanoyl-phosphatidate cytidylyltransferase | CTP + H+ + 1,2-dianteisoheptadecanoyl-sn-glycerol 3-phosphate (14-methyl-hexadecanoyl, anteiso-C17) => CDP-1,2-dianteisoheptadecanoylglycerol (14-methyl-hexadecanoyl, anteiso-C17) + Diphosphate | cytosol | 2.7.7.41 | FM121_RS11620 | -
PGSAAI17: anteisoheptadecanoyl-CDPdiacylglycerolsn-glycerol-3-phosphate 3-phosphatidyltransferase | CDP-1,2-dianteisoheptadecanoylglycerol (14-methyl-hexadecanoyl, anteiso-C17) + Glycerol 3-phosphate => CMP + H+ + Phosphatidylglycerophosphate (14-methyl-hexadecanoyl, anteiso-C17) | cytosol | 2.7.8.5 | FM121_RS02955 | -
PGPPAI17: anteisoheptadecanoyl-Phosphatidylglycerophosphate phosphohydrolase | H2O + Phosphatidylglycerophosphate (14-methyl-hexadecanoyl, anteiso-C17) => Phosphatidylglycerol (14-methyl-hexadecanoyl, anteiso-C17) + phosphate | cytosol | 3.1.3.27 | - | -
PSSAAI17: anteisoheptadecanoyl-CDPdiacylglycerol-serine O-phosphatidyltransferase | CDP-1,2-dianteisoheptadecanoylglycerol (14-methyl-hexadecanoyl, anteiso-C17) + L-serine => CMP + H+ + Phosphatidylserine (14-methyl-hexadecanoyl, anteiso-C17) | cytosol | 2.7.8.8 | - | -
PSDAI17: anteisoheptadecanoyl-phosphatidylserine decarboxylase | H+ + Phosphatidylserine (14-methyl-hexadecanoyl, anteiso-C17) => CO2 + Phosphatidylethanolamine (14-methyl-hexadecanoyl, anteiso-C17) | cytosol | 4.1.1.65 | - | -
PAAI17P: anteisoheptadecanoyl-phosphatidic acid phosphatase | H2O + 1,2-dianteisoheptadecanoyl-sn-glycerol 3-phosphate (14-methyl-hexadecanoyl, anteiso-C17) => 1,2-Dianteisoheptadecanoyl-sn-glycerol + phosphate | cytosol | 3.1.3.4 | - | -
AIHDUDPMG: anteisoheptadecanoyl-UDP-glucosyltransferase (monoglucosyl) | 1,2-Dianteisoheptadecanoyl-sn-glycerol + UDPglucose <=> H+ + Monoglucosyl-1,2 dianteisoheptadecanoylglycerol + UDP | cytosol | - | - | -
AIHDUPDG: anteisoheptadecanoyl-UDP-glucosyltransferase (diglucosyl) | Monoglucosyl-1,2 dianteisoheptadecanoylglycerol + UDPglucose <=> Diglucosyl-1,2 dianteisoheptadecanoylglycerol + H+ + UDP | cytosol | - | - | -
IAHDGK: anteisoheptadecanoyl-Diacylglycerol kinase | 1,2-Dianteisoheptadecanoyl-sn-glycerol + ATP => ADP + H+ + 1,2-dianteisoheptadecanoyl-sn-glycerol 3-phosphate (14-methyl-hexadecanoyl, anteiso-C17) | cytosol | 2.7.1.107 | FM121_RS06570 | -
G3PATI14: isotetradecanoyl-glycerol-3-phosphate O-acyltransferase | Glycerol 3-phosphate + H+ + fa1coa,Iso-C14:0 CoA Isotetradecanoyl-CoA => 1-isotetradecanoyl-sn-glycerol 3-phosphate (12-methyl-tridecanoyl, iso-C14) + CoA | cytosol | 2.3.1.15 | FM121_RS06025 and FM121_RS07180 | -
ACOAAGPATI14: isotetradecanoyl-1-acylglycerol-3-phosphate O-acyltransferase | 1-isotetradecanoyl-sn-glycerol 3-phosphate (12-methyl-tridecanoyl, iso-C14) + fa1coa,Iso-C14:0 CoA Isotetradecanoyl-CoA => CoA + H+ + 1,2-diisotetradecanoyl-sn-glycerol 3-phosphate (12-methyl-tridecanoyl, iso-C14) | cytosol | 2.3.1.51 | FM121_RS05450 | -
DASYNI14: isotetradecanoyl-phosphatidate cytidylyltransferase | CTP + H+ + 1,2-diisotetradecanoyl-sn-glycerol 3-phosphate (12-methyl-tridecanoyl, iso-C14) => CDP-1,2-diisotetradecanoylglycerol (12-methyl-tridecanoyl, iso-C14) + Diphosphate | cytosol | 2.7.7.41 | FM121_RS11620 | -
PGSAI14: isotetradecanoyl-CDPdiacylglycerolsn-glycerol-3-phosphate 3-phosphatidyltransferase | CDP-1,2-diisotetradecanoylglycerol (12-methyl-tridecanoyl, iso-C14) + Glycerol 3-phosphate => CMP + H+ + Phosphatidylglycerophosphate (12-methyltridecanoyl, iso-C14) | cytosol | 2.7.8.5 | FM121_RS02955 | -
G3PATI15: isopentadecanoyl-glycerol-3-phosphate O-acyltransferase | Glycerol 3-phosphate + H+ + fa3coa,Iso-C15:0 CoA Isopentadecanoyl-CoA => 1-isopentadecanoyl-sn-glycerol 3-phosphate (13-methyl-tetradecanoyl, iso-C15) + CoA | cytosol | 2.3.1.15 | FM121_RS07180 and FM121_RS06025 | -
ACOAAGPATI15: isopentadecanoyl-1-acylglycerol-3-phosphate O-acyltransferase | 1-isopentadecanoyl-sn-glycerol 3-phosphate (13-methyl-tetradecanoyl, iso-C15) + fa3coa,Iso-C15:0 CoA Isopentadecanoyl-CoA => CoA + H+ + 1,2-diisopentadecanoyl-sn-glycerol 3-phosphate (13-methyl-tetradecanoyl, iso-C15) | cytosol | 2.3.1.51 | FM121_RS05450 | -
DASYNI15: isopentadecanoyl-phosphatidate cytidylyltransferase | CTP + H+ + 1,2-diisopentadecanoyl-sn-glycerol 3-phosphate (13-methyl-tetradecanoyl, iso-C15) => CDP-1,2-diisopentadecanoylglycerol (13-methyl-tetradecanoyl, iso-C15) + Diphosphate | cytosol | 2.7.7.41 | FM121_RS11620 | -
PGSAI15: isopentadecanoyl-CDPdiacylglycerolsn-glycerol-3-phosphate 3-phosphatidyltransferase | CDP-1,2-diisopentadecanoylglycerol (13-methyl-tetradecanoyl, iso-C15) + Glycerol 3-phosphate => CMP + H+ + Phosphatidylglycerophosphate (13-methyltetradecanoyl, iso-C15) | cytosol | 2.7.8.5 | FM121_RS02955 | -
G3PATI16: isohexadecanoyl-glycerol-3-phosphate O-acyltransferase | Glycerol 3-phosphate + H+ + fa6coa,Iso-C16:0 CoA Isohexadecanoyl-CoA => 1-isohexadecanoyl-sn-glycerol 3-phosphate (14-methyl-pentadecanoyl, iso-C16) + CoA | cytosol | 2.3.1.15 | FM121_RS06025 and FM121_RS07180 | -
ACOAAGPATI16: isohexadecanoyl-1-acylglycerol-3-phosphate O-acyltransferase | 1-isohexadecanoyl-sn-glycerol 3-phosphate (14-methyl-pentadecanoyl, iso-C16) + fa6coa,Iso-C16:0 CoA Isohexadecanoyl-CoA => CoA + H+ + 1,2-diisohexadecanoyl-sn-glycerol 3-phosphate (14-methyl-pentadecanoyl, iso-C16) | cytosol | 2.3.1.51 | FM121_RS05450 | -
DASYNI16: isohexadecanoyl-phosphatidate cytidylyltransferase | CTP + H+ + 1,2-diisohexadecanoyl-sn-glycerol 3-phosphate (14-methyl-pentadecanoyl, iso-C16) => CDP-1,2-diisohexadecanoylglycerol (14-methyl-pentadecanoyl, iso-C16) + Diphosphate | cytosol | 2.7.7.41 | FM121_RS11620 | -
PGSAI16: isohexadecanoyl-CDPdiacylglycerolsn-glycerol-3-phosphate 3-phosphatidyltransferase | CDP-1,2-diisohexadecanoylglycerol (14-methyl-pentadecanoyl, iso-C16) + Glycerol 3-phosphate => CMP + H+ + Phosphatidylglycerophosphate (14-methylpentadecanoyl, iso-C16) | cytosol | 2.7.8.5 | FM121_RS02955 | -
G3PATI17: isoheptadecanoyl-glycerol-3-phosphate O-acyltransferase | Glycerol 3-phosphate + fa11coa, Iso-C17:0 CoA Isoheptadecanoyl-CoA => 1-isoheptadecanoyl-sn-glycerol 3-phosphate (15-methyl-hexadecanoyl, iso-C17) + CoA | cytosol | 2.3.1.15 | FM121_RS07180 and FM121_RS06025 | -
ACOAAGPATI17: isoheptadecanoyl-1-acylglycerol-3-phosphate O-acyltransferase | 1-isoheptadecanoyl-sn-glycerol 3-phosphate (15-methyl-hexadecanoyl, iso-C17) + fa11coa, Iso-C17:0 CoA Isoheptadecanoyl-CoA => CoA + 1,2-diisoheptadecanoyl-sn-glycerol 3-phosphate (15-methyl-hexadecanoyl, iso-C17) | cytosol | 2.3.1.51 | FM121_RS05450 | -
DASYNI17: isoheptadecanoyl-phosphatidate cytidylyltransferase | CTP + H+ + 1,2-diisoheptadecanoyl-sn-glycerol 3-phosphate (15-methyl-hexadecanoyl, iso-C17) => CDP-1,2-diisoheptadecanoylglycerol (15-methyl-hexadecanoyl, iso-C17) + Diphosphate | cytosol | 2.7.7.41 | FM121_RS11620 | -
PGSAI17: isoheptadecanoyl-CDPdiacylglycerolsn-glycerol-3-phosphate 3-phosphatidyltransferase | CDP-1,2-diisoheptadecanoylglycerol (15-methyl-hexadecanoyl, iso-C17) + Glycerol 3-phosphate => CMP + H+ + Phosphatidylglycerophosphate (15-methyl-hexadecanoyl, iso-C17) | cytosol | 2.7.8.5 | FM121_RS02955 | -
PGPPI17: isoheptadecanoyl-Phosphatidylglycerophosphate phosphohydrolase | H2O + Phosphatidylglycerophosphate (15-methyl-hexadecanoyl, iso-C17) => Phosphatidylglycerol (15-methyl-hexadecanoyl, iso-C17) + phosphate | cytosol | 3.1.3.27 | - | -
PSSAI17: isoheptadecanoyl-CDPdiacylglycerol-serine O-phosphatidyltransferase | CDP-1,2-diisoheptadecanoylglycerol (15-methyl-hexadecanoyl, iso-C17) + L-serine => CMP + H+ + Phosphatidylserine (15-methyl-hexadecanoyl, iso-C17) | cytosol | 2.7.8.8 | - | -
PSDI17: isoheptadecanoyl-phosphatidylserine decarboxylase | H+ + Phosphatidylserine (15-methyl-hexadecanoyl, iso-C17) => CO2 + Phosphatidylethanolamine (15-methyl-hexadecanoyl, iso-C17) | cytosol | 4.1.1.65 | - | -
PAI17P: isoheptadecanoyl-phosphatidic acid phosphatase | H2O + 1,2-diisoheptadecanoyl-sn-glycerol 3-phosphate (15-methyl-hexadecanoyl, iso-C17) => 1,2-Diisoheptadecanoyl-sn-glycerol + phosphate | cytosol | 3.1.3.4 | - | -
IHDGK: isoheptadecanoyl-Diacylglycerol kinase | 1,2-Diisoheptadecanoyl-sn-glycerol + ATP => ADP + H+ + 1,2-diisoheptadecanoyl-sn-glycerol 3-phosphate (15-methyl-hexadecanoyl, iso-C17) | cytosol | 2.7.1.107 | FM121_RS06570 | -
G3PCT: glycerol-3-phosphate cytidylyltransferase | CTP + Glycerol 3-phosphate + H+ => CDPglycerol + Diphosphate | cytosol | 2.7.7.39 | FM121_RS04040 | -
G3PD1: Glycerol-3-Phosphate Dehydrogenase (NAD) | Glycerol 3-phosphate + NAD+ <=> Dihydroxyacetone phosphate + H+ + NADH | cytosol | 1.1.1.94 | FM121_RS10415 | -
G3PD2: glycerol-3-phosphate dehydrogenase (NADP) | Glycerol 3-phosphate + NADP+ => Dihydroxyacetone phosphate + H+ + NADPH | cytosol | 1.1.1.94 | FM121_RS10415 | -
G3PD5: glycerol-3-phosphate dehydrogenase (ubiquinone-8) | Glycerol 3-phosphate + Ubiquinone-8 => Dihydroxyacetone phosphate + Ubiquinol-8 | cytosol | 1.1.99.5 | FM121_RS10650 | -
G3PD6: glycerol-3-phosphate dehydrogenase (menaquinone-8) | Glycerol 3-phosphate + Menaquinone 8 => Dihydroxyacetone phosphate + Menaquinol 8 | cytosol | 1.1.99.5 | FM121_RS10650 | -
G3PD7: glycerol-3-phosphate dehydrogenase (demethylmenaquinone-8) | 2-Demethylmenaquinone 8 + Glycerol 3-phosphate => 2-Demethylmenaquinol 8 + Dihydroxyacetone phosphate | cytosol | 1.1.99.5 | FM121_RS10650 | -
G3PD8: glycerol 3 phosphate dehydrogenase FAD | FAD + Glycerol 3-phosphate => Dihydroxyacetone phosphate + FADH2 | cytosol | 1.1.5.3 | FM121_RS10650 | -
PSSA180: Phosphatidylserine syntase (n-C18:0) | CDP-1,2-dioctadecanoylglycerol + L-serine => CMP + H+ + phosphatidylserine (dioctadecanoyl, n-C18:0) | cytosol | 2.7.8.8 | - | -
PSD180: Phosphatidylserine decarboxylase (n-C18:0) | H+ + phosphatidylserine (dioctadecanoyl, n-C18:0) => CO2 + phosphatidylethanolamine (dioctadecanoyl, n-C18:0) | cytosol | 4.1.1.65 | - | -
DAGK120: diacylglycerol kinase (n-C12:0) | 1,2-Diacyl-sn-glycerol (didodecanoyl, n-C12:0) + ATP => ADP + H+ + 1,2-didodecanoyl-sn-glycerol 3-phosphate | cytosol | 2.7.1.107 | FM121_RS06570 | -
DAGK140: diacylglycerol kinase (n-C14:0) | 1,2-Diacyl-sn-glycerol (ditetradecanoyl, n-C14:0) + ATP => ADP + H+ + 1,2-ditetradecanoyl-sn-glycerol 3-phosphate | cytosol | 2.7.1.107 | FM121_RS06570 | -
DAGK141: diacylglycerol kinase (n-C14:1) | 1,2-Diacyl-sn-glycerol (ditetradec-7-enoyl, n-C14:1) + ATP => ADP + H+ + 1,2-ditetradec-7-enoyl-sn-glycerol 3-phosphate | cytosol | 2.7.1.107 | FM121_RS06570 | -
DAGK160: diacylglycerol kinase (n-C16:0) | 1,2-Diacyl-sn-glycerol (dihexadecanoyl, n-C16:0) + ATP => ADP + H+ + 1,2-dihexadecanoyl-sn-glycerol 3-phosphate | cytosol | 2.7.1.107 | FM121_RS06570 | -
DAGK161: diacylglycerol kinase (n-C16:1) | 1,2-Diacyl-sn-glycerol (dihexadec-9-enoyl, n-C16:1) + ATP => ADP + H+ + 1,2-dihexadec-9-enoyl-sn-glycerol 3-phosphate | cytosol | 2.7.1.107 | FM121_RS06570 | -
DAGK180: diacylglycerol kinase (n-C18:0) | 1,2-Diacyl-sn-glycerol (dioctadecanoyl, n-C18:0) + ATP => ADP + H+ + 1,2-dioctadecanoyl-sn-glycerol 3-phosphate | cytosol | 2.7.1.107 | FM121_RS06570 | -
DAGK181: diacylglycerol kinase (n-C18:1) | 1,2-Diacyl-sn-glycerol (dioctadec-11-enoyl, n-C18:1) + ATP => ADP + H+ + 1,2-dioctadec-11-enoyl-sn-glycerol 3-phosphate | cytosol | 2.7.1.107 | FM121_RS06570 | -
GPDDA1: Glycerophosphodiester Phosphodiesterase (Glycerophosphocholine) | sn-Glycero-3-phosphocholine + H2O => Choline + Glycerol 3-phosphate + H+ | cytosol | 3.1.4.2, 3.1.4.46 | FM121_RS00135 or FM121_RS02040 or FM121_RS11465 | -
IAPDGK: anteisopentadecanoyl-Diacylglycerol kinase | 1,2-Dianteisopentadecanoyl-sn-glycerol + ATP => ADP + H+ + 1,2-dianteisopentadecanoyl-sn-glycerol 3-phosphate (12-methyl-tetradecanoyl, anteiso-C15) | cytosol | 2.7.1.107 | FM121_RS06570 | -
IHXDGK: isohexadecanoyl-Diacylglycerol kinase | 1,2-Diisohexadecanoyl-sn-glycerol + ATP => ADP + H+ + 1,2-diisohexadecanoyl-sn-glycerol 3-phosphate (14-methyl-pentadecanoyl, iso-C16) | cytosol | 2.7.1.107 | FM121_RS06570 | -
IPDGK: isopentadecanoyl-Diacylglycerol kinase | 1,2-Diisopentadecanoyl-sn-glycerol + ATP => ADP + H+ + 1,2-diisopentadecanoyl-sn-glycerol 3-phosphate (13-methyl-tetradecanoyl, iso-C15) | cytosol | 2.7.1.107 | FM121_RS06570 | -
ITDGK: isotetradecanoyl-Diacylglycerol kinase | 1,2-Diisotetradecanoyl-sn-glycerol + ATP => ADP + H+ + 1,2-diisotetradecanoyl-sn-glycerol 3-phosphate (12-methyl-tridecanoyl, iso-C14) | cytosol | 2.7.1.107 | FM121_RS06570 | -
LPLIPAL1E120: Lysophospholipase L1 (2-acylglycerophosphoethanolamine, n-C12:0) | 1-Acyl-sn-glycero-3-phosphoethanolamine (n-C12:0) + H2O => laurate + sn-Glycero-3-phosphoethanolamine + H+ | cytosol | 3.1.1.5 | FM121_RS10205 | -
GPDDA2: Glycerophosphodiester phosphodiesterase (Glycerophosphoethanolamine) | sn-Glycero-3-phosphoethanolamine + H2O => Ethanolamine + Glycerol 3-phosphate + H+ | cytosol | 3.1.4.46 | FM121_RS11465 or FM121_RS02040 or FM121_RS00135 | -
LPLIPAL1E140: Lysophospholipase L1 (2-acylglycerophosphoethanolamine, n-C14:0) | 1-Acyl-sn-glycero-3-phosphoethanolamine (n-C14:0) + H2O => sn-Glycero-3-phosphoethanolamine + H+ + tetradecanoate (n-C14:0) | cytosol | 3.1.1.5 | FM121_RS10205 | -
LPLIPAL1E141: Lysophospholipase L1 (2-acylglycerophosphoethanolamine, n-C14:1) | 1-Acyl-sn-glycero-3-phosphoethanolamine (n-C14:1) + H2O => sn-Glycero-3-phosphoethanolamine + H+ + tetradecenoate (n-C14:1) | cytosol | 3.1.1.5 | FM121_RS10205 | -
LPLIPAL1E160: Lysophospholipase L1 (2-acylglycerophosphoethanolamine, n-C16:0) | 1-Acyl-sn-glycero-3-phosphoethanolamine (n-C16:0) + H2O => sn-Glycero-3-phosphoethanolamine + H+ + Hexadecanoate (n-C16:0) | cytosol | 3.1.1.5 | FM121_RS10205 | -
LPLIPAL1E161: Lysophospholipase L1 (2-acylglycerophosphoethanolamine, n-C16:1) | 1-Acyl-sn-glycero-3-phosphoethanolamine (n-C16:1) + H2O => sn-Glycero-3-phosphoethanolamine + H+ + Hexadecenoate (n-C16:1) | cytosol | 3.1.1.5 | FM121_RS10205 | -
LPLIPAL1E180: Lysophospholipase L1 (2-acylglycerophosphoethanolamine, n-C18:0) | 1-Acyl-sn-glycero-3-phosphoethanolamine (n-C18:0) + H2O => sn-Glycero-3-phosphoethanolamine + H+ + octadecanoate (n-C18:0) | cytosol | 3.1.1.5 | FM121_RS10205 | -
LPLIPAL1E181: Lysophospholipase L1 (2-acylglycerophosphoethanolamine, n-C18:1) | 1-Acyl-sn-glycero-3-phosphoethanolamine (n-C18:1) + H2O => sn-Glycero-3-phosphoethanolamine + H+ + octadecenoate (n-C18:1) | cytosol | 3.1.1.5 | FM121_RS10205 | -
LPLIPAL1G120: Lysophospholipase L1 (2-acylglycerophosphoglycerol, n-C12:0) | 1-Acyl-sn-glycero-3-phosphoglycerol (n-C12:0) + H2O => laurate + Glycerophosphoglycerol + H+ | cytosol | 3.1.1.5 | FM121_RS10205 | -
GPDDA4: Glycerophosphodiester phosphodiesterase (Glycerophosphoglycerol) | Glycerophosphoglycerol + H2O => Glycerol 3-phosphate + Glycerol + H+ | cytosol | 3.1.4.46 | FM121_RS11465 or FM121_RS00135 or FM121_RS02040 | -
LPLIPAL1G140: Lysophospholipase L1 (2-acylglycerophosphoglycerol, n-C14:0) | 1-Acyl-sn-glycero-3-phosphoglycerol (n-C14:0) + H2O => Glycerophosphoglycerol + H+ + tetradecanoate (n-C14:0) | cytosol | 3.1.1.5 | FM121_RS10205 | -
LPLIPAL1G141: Lysophospholipase L1 (2-acylglycerophosphoglycerol, n-C14:1) | 1-Acyl-sn-glycero-3-phosphoglycerol (n-C14:1) + H2O => Glycerophosphoglycerol + H+ + tetradecenoate (n-C14:1) | cytosol | 3.1.1.5 | FM121_RS10205 | -
LPLIPAL1G160: Lysophospholipase L1 (2-acylglycerophosphoglycerol, n-C16:0) | 1-Acyl-sn-glycero-3-phosphoglycerol (n-C16:0) + H2O => Glycerophosphoglycerol + H+ + Hexadecanoate (n-C16:0) | cytosol | 3.1.1.5 | FM121_RS10205 | -
LPLIPAL1G161: Lysophospholipase L1 (2-acylglycerophosphoglycerol, n-C16:1) | 1-Acyl-sn-glycero-3-phosphoglycerol (n-C16:1) + H2O => Glycerophosphoglycerol + H+ + Hexadecenoate (n-C16:1) | cytosol | 3.1.1.5 | FM121_RS10205 | -
LPLIPAL1G180: Lysophospholipase L1 (2-acylglycerophosphoglycerol, n-C18:0) | 1-Acyl-sn-glycero-3-phosphoglycerol (n-C18:0) + H2O => Glycerophosphoglycerol + H+ + octadecanoate (n-C18:0) | cytosol | 3.1.1.5 | FM121_RS10205 | -
LPLIPAL1G181: Lysophospholipase L1 (2-acylglycerophosphoglycerol, n-C18:1) | 1-Acyl-sn-glycero-3-phosphoglycerol (n-C18:1) + H2O => Glycerophosphoglycerol + H+ + octadecenoate (n-C18:1) | cytosol | 3.1.1.5 | FM121_RS10205 | -
LPLIPAL2A120: Lysophospholipase L2 (2-acylglycerophosphotidate, n-C12:0) | 2-dodecanoyl-sn-glycerol 3-phosphate + H2O => laurate + Glycerol 3-phosphate + 2 H+ | cytosol | 3.1.1.5 | FM121_RS10205 | -
LPLIPAL2A140: Lysophospholipase L2 (2-acylglycerophosphotidate, n-C14:0) | 2-tetradecanoyl-sn-glycerol 3-phosphate + H2O => Glycerol 3-phosphate + 2 H+ + tetradecanoate (n-C14:0) | cytosol | 3.1.1.5 | FM121_RS10205 | -
LPLIPAL2A141: Lysophospholipase L2 (2-acylglycerophosphotidate, n-C14:1) | 2-tetradec-7-enoyl-sn-glycerol 3-phosphate + H2O => Glycerol 3-phosphate + 2 H+ + tetradecenoate (n-C14:1) | cytosol | 3.1.1.5 | FM121_RS10205 | -
LPLIPAL2A160: Lysophospholipase L2 (2-acylglycerophosphotidate, n-C16:0) | 2-hexadecanoyl-sn-glycerol 3-phosphate + H2O => Glycerol 3-phosphate + 2 H+ + Hexadecanoate (n-C16:0) | cytosol | 3.1.1.5 | FM121_RS10205 | -
LPLIPAL2A161: Lysophospholipase L2 (2-acylglycerophosphotidate, n-C16:1) | 2-hexadec-9-enoyl-sn-glycerol 3-phosphate + H2O => Glycerol 3-phosphate + 2 H+ + Hexadecenoate (n-C16:1) | cytosol | 3.1.1.5 | FM121_RS10205 | -
LPLIPAL2A180: Lysophospholipase L2 (2-acylglycerophosphotidate, n-C18:0) | 2-octadecanoyl-sn-glycerol 3-phosphate + H2O => Glycerol 3-phosphate + 2 H+ + octadecanoate (n-C18:0) | cytosol | 3.1.1.5 | FM121_RS10205 | -
LPLIPAL2A181: Lysophospholipase L2 (2-acylglycerophosphotidate, n-C18:1) | 2-octadec-11-enoyl-sn-glycerol 3-phosphate + H2O => Glycerol 3-phosphate + 2 H+ + octadecenoate (n-C18:1) | cytosol | 3.1.1.5 | FM121_RS10205 | -
LPLIPAL2E120: Lysophospholipase L2 (2-acylglycerophosphoethanolamine, n-C12:0) | 2-Acyl-sn-glycero-3-phosphoethanolamine (n-C12:0) + H2O => laurate + sn-Glycero-3-phosphoethanolamine + H+ | cytosol | 3.1.1.5 | FM121_RS10205 | -
LPLIPAL2E140: Lysophospholipase L2 (2-acylglycerophosphoethanolamine, n-C14:0) | 2-Acyl-sn-glycero-3-phosphoethanolamine (n-C14:0) + H2O => sn-Glycero-3-phosphoethanolamine + H+ + tetradecanoate (n-C14:0) | cytosol | 3.1.1.5 | FM121_RS10205 | -
LPLIPAL2E141: Lysophospholipase L2 (2-acylglycerophosphoethanolamine, n-C14:1) | 2-Acyl-sn-glycero-3-phosphoethanolamine (n-C14:1) + H2O => sn-Glycero-3-phosphoethanolamine + H+ + tetradecenoate (n-C14:1) | cytosol | 3.1.1.5 | FM121_RS10205 | -
LPLIPAL2E160: Lysophospholipase L2 (2-acylglycerophosphoethanolamine, n-C16:0) | 2-Acyl-sn-glycero-3-phosphoethanolamine (n-C16:0) + H2O => sn-Glycero-3-phosphoethanolamine + H+ + Hexadecanoate (n-C16:0) | cytosol | 3.1.1.5 | FM121_RS10205 | -
LPLIPAL2E161: Lysophospholipase L2 (2-acylglycerophosphoethanolamine, n-C16:1) | 2-Acyl-sn-glycero-3-phosphoethanolamine (n-C16:1) + H2O => sn-Glycero-3-phosphoethanolamine + H+ + Hexadecenoate (n-C16:1) | cytosol | 3.1.1.5 | FM121_RS10205 | -
LPLIPAL2E180: Lysophospholipase L2 (2-acylglycerophosphoethanolamine, n-C18:0) | 2-Acyl-sn-glycero-3-phosphoethanolamine (n-C18:0) + H2O => sn-Glycero-3-phosphoethanolamine + H+ + octadecanoate (n-C18:0) | cytosol | 3.1.1.5 | FM121_RS10205 | -
LPLIPAL2E181: Lysophospholipase L2 (2-acylglycerophosphoethanolamine, n-C18:1) | 2-Acyl-sn-glycero-3-phosphoethanolamine (n-C18:1) + H2O => sn-Glycero-3-phosphoethanolamine + H+ + octadecenoate (n-C18:1) | cytosol | 3.1.1.5 | FM121_RS10205 | -
LPLIPAL2G120: Lysophospholipase L2 (2-acylglycerophosphoglycerol, n-C12:0) | 2-Acyl-sn-glycero-3-phosphoglycerol (n-C12:0) + H2O => laurate + Glycerophosphoglycerol + H+ | cytosol | 3.1.1.5 | FM121_RS10205 | -
LPLIPAL2G140: Lysophospholipase L2 (2-acylglycerophosphoglycerol, n-C14:0) | 2-Acyl-sn-glycero-3-phosphoglycerol (n-C14:0) + H2O => Glycerophosphoglycerol + H+ + tetradecanoate (n-C14:0) | cytosol | 3.1.1.5 | FM121_RS10205 | -
LPLIPAL2G141: Lysophospholipase L2 (2-acylglycerophosphoglycerol, n-C14:1) | 2-Acyl-sn-glycero-3-phosphoglycerol (n-C14:1) + H2O => Glycerophosphoglycerol + H+ + tetradecenoate (n-C14:1) | cytosol | 3.1.1.5 | FM121_RS10205 | -
LPLIPAL2G160: Lysophospholipase L2 (2-acylglycerophosphoglycerol, n-C16:0) | 2-Acyl-sn-glycero-3-phosphoglycerol (n-C16:0) + H2O => Glycerophosphoglycerol + H+ + Hexadecanoate (n-C16:0) | cytosol | 3.1.1.5 | FM121_RS10205 | -
LPLIPAL2G161: Lysophospholipase L2 (2-acylglycerophosphoglycerol, n-C16:1) | 2-Acyl-sn-glycero-3-phosphoglycerol (n-C16:1) + H2O => Glycerophosphoglycerol + H+ + Hexadecenoate (n-C16:1) | cytosol | 3.1.1.5 | FM121_RS10205 | -
LPLIPAL2G180: Lysophospholipase L2 (2-acylglycerophosphoglycerol, n-C18:0) | 2-Acyl-sn-glycero-3-phosphoglycerol (n-C18:0) + H2O => Glycerophosphoglycerol + H+ + octadecanoate (n-C18:0) | cytosol | 3.1.1.5 | FM121_RS10205 | -
LPLIPAL2G181: Lysophospholipase L2 (2-acylglycerophosphoglycerol, n-C18:1) | 2-Acyl-sn-glycero-3-phosphoglycerol (n-C18:1) + H2O => Glycerophosphoglycerol + H+ + octadecenoate (n-C18:1) | cytosol | 3.1.1.5 | FM121_RS10205 | -